Fischerella-sp-NIES-3754 (paromita98/RECONSTRUCTION-OF-GENOME-SCALE-METABOLIC-MODEL): L-ornithine biosynthesis I
Organism: an organism or community that the file does not name
6 reactions and 4 genes.

1. N2-Acetyl-L-ornithine amidohydrolase (rxn00469_c0), EC 3.5.1.16
   H2O + N-Acetylornithine <=> Acetate + Ornithine  (cytosol)

2. N-acetyl-L-citrulline amidohydrolase (rxn15972_c0), EC 3.5.1.16
   H2O + N-Acetyl-L-citrulline <=> Acetate + Citrulline  (cytosol)

3. N2-Acetyl-L-ornithine:2-oxoglutarate aminotransferase (rxn01637_c0), EC 2.6.1.11, 2.6.1.69
   2-Oxoglutarate + N-Acetylornithine <=> L-Glutamate + 2-Acetamido-5-oxopentanoate  (cytosol)
   Genes: NZ_AP017305_1_2842657_2843817

4. Acetyl-CoA:L-glutamate N-acetyltransferase (rxn00192_c0), EC 2.3.1.1
   L-Glutamate + Acetyl-CoA => H+ + CoA + N-Acetyl-L-glutamate  (cytosol)
   Genes: NZ_AP017305_1_2853914_2855134

5. ATP:N-acetyl-L-glutamate 5-phosphotransferase (rxn01917_c0), EC 2.7.2.8
   ATP + N-Acetyl-L-glutamate <=> ADP + n-acetylglutamyl-phosphate  (cytosol)
   Genes: NZ_AP017305_1_3947489_3948373

6. N-acetyl-L-glutamate-5-semialdehyde:NADP+ 5-oxidoreductase (phosphrylating) (rxn02465_c0), EC 1.2.1.38
   Phosphate + NADP + 2-Acetamido-5-oxopentanoate <=> H+ + NADPH + n-acetylglutamyl-phosphate  (cytosol)
   Genes: NZ_AP017305_1_2263288_2262257

Genes: NZ_AP017305_1_2853914_2855134, NZ_AP017305_1_2842657_2843817, NZ_AP017305_1_3947489_3948373, NZ_AP017305_1_2263288_2262257